A KEGG organism pathway
Organism: Campylobacter jejuni subsp. jejuni R14 (Prokaryotes > Bacteria > Campylobacterota > Campylobacter)
The steps and any description are KEGG's general ones. This genome's genes are matched to them by orthology.

## Reaction sequence 1
(1) Acetyl-CoA <=> Acetyl phosphate. Acetyl-CoA + Orthophosphate <=> CoA + Acetyl phosphate (R00230, EC 2.3.1.8). Catalysed by phosphate acetyltransferase: H730_04350.
(2) Acetyl phosphate <=> Acetate. ATP + Acetate <=> ADP + Acetyl phosphate (R00315, EC 2.7.2.1). Catalysed by acetate kinase: H730_04355.

The pathway described above: Taurine and hypotaurine metabolism - Campylobacter jejuni subsp. jejuni R14
KEGG pathway cjer00430
Class: Metabolism > Metabolism of other amino acids

## Modules complete in this genome
* Phosphate acetyltransferase-acetate kinase pathway, acetyl-CoA => acetate (M00579)
